Peptide metabolism in Pseudomonas monteilii QM
Subsystem of AGORA 1.03 Pseudomonas monteilii QM, a genome-scale metabolic model of Pseudomonas monteilii QM. It holds 18 reactions and 4 genes.

1. Hydrolysis of L-alanyl-L-aspartate (ALAASP1c)
   L-alanyl-L-aspartate + H2O <-> L-alanine + L-aspartate(1-)  (cytosol)
   Genes: ((g.24403.CDS.4726 or g.24403.CDS.2176)) or ((g.24403.CDS.2132)) or ((g.24403.CDS.4063))

2. Hydrolysis of L-alanyl-L-glutamine (ALAGLN1c)
   L-alanyl-L-glutamine + H2O <-> L-alanine + L-glutamine  (cytosol)
   Genes: ((g.24403.CDS.4726 or g.24403.CDS.2176)) or ((g.24403.CDS.2132)) or ((g.24403.CDS.4063))

3. Hydrolysis of L-alanyl-L-glutamate (ALAGLU1c)
   L-alanyl-L-glutamate + H2O <-> L-alanine + L-glutamate(1-)  (cytosol)
   Genes: ((g.24403.CDS.4726 or g.24403.CDS.2176)) or ((g.24403.CDS.2132)) or ((g.24403.CDS.4063))

4. Hydrolysis of L-alanylglycine (ALAGLY1c)
   L-alanylglycine + H2O <-> L-alanine + Glycine  (cytosol)
   Genes: ((g.24403.CDS.2176 or g.24403.CDS.4726)) or ((g.24403.CDS.2132)) or ((g.24403.CDS.4063))

5. Hydrolysis of L-alanyl-L-histidine (ALAHIS1c)
   L-alanyl-L-histidine + H2O <-> L-alanine + L-histidine  (cytosol)
   Genes: ((g.24403.CDS.4726 or g.24403.CDS.2176)) or ((g.24403.CDS.2132)) or ((g.24403.CDS.4063))

6. Hydrolysis of L-alanyl-L-leucine (ALALEU1c)
   L-alanyl-L-leucine + H2O <-> L-alanine + L-leucine  (cytosol)
   Genes: ((g.24403.CDS.2176 or g.24403.CDS.4726)) or ((g.24403.CDS.2132)) or ((g.24403.CDS.4063))

7. Hydrolysis of L-alanyl-L-threonine (ALATHR1c)
   L-alanyl-L-threonine + H2O <-> L-alanine + L-threonine  (cytosol)
   Genes: ((g.24403.CDS.2176 or g.24403.CDS.4726)) or ((g.24403.CDS.2132)) or ((g.24403.CDS.4063))

8. Hydrolysis of L-methionyl-L-alanine (METALA1c)
   H2O + L-methionyl-L-alanine <-> L-alanine + L-methionine  (cytosol)
   Genes: ((g.24403.CDS.2176 or g.24403.CDS.4726)) or ((g.24403.CDS.2132)) or ((g.24403.CDS.4063))

9. Hydrolysis of Glycyl-L-methionine (GLYMET1c)
   Glycyl-L-methionine + H2O <-> Glycine + L-methionine  (cytosol)
   Genes: ((g.24403.CDS.2176 or g.24403.CDS.4726)) or ((g.24403.CDS.2132)) or ((g.24403.CDS.4063))

10. Hydrolysis of Glycyl-L-asparagine (GLYASN1c)
   Glycyl-L-asparagine + H2O <-> L-asparagine + Glycine  (cytosol)
   Genes: ((g.24403.CDS.4726 or g.24403.CDS.2176)) or ((g.24403.CDS.2132)) or ((g.24403.CDS.4063))

11. Hydrolysis of Glycyl-L-aspartate (GLYASP1c)
   Glycyl-L-aspartate + H2O <-> L-aspartate(1-) + Glycine  (cytosol)
   Genes: ((g.24403.CDS.4726 or g.24403.CDS.2176)) or ((g.24403.CDS.2132)) or ((g.24403.CDS.4063))

12. Hydrolysis of Glycyl-L-glutamine (GLYGLN1c)
   Glycyl-L-glutamine + H2O <-> L-glutamine + Glycine  (cytosol)
   Genes: ((g.24403.CDS.4726 or g.24403.CDS.2176)) or ((g.24403.CDS.2132)) or ((g.24403.CDS.4063))

13. Hydrolysis of Glycyl-L-glutamate (GLYGLU1c)
   Glycyl-L-glutamate + H2O <-> L-glutamate(1-) + Glycine  (cytosol)
   Genes: ((g.24403.CDS.4726 or g.24403.CDS.2176)) or ((g.24403.CDS.2132)) or ((g.24403.CDS.4063))

14. Hydrolysis of Glycylleucine (GLYLEUHYDROc), EC 3.4.11.2
   Glycylleucine + H2O <-> Glycine + L-leucine  (cytosol)
   Genes: ((g.24403.CDS.4726 or g.24403.CDS.2176)) or ((g.24403.CDS.2132)) or ((g.24403.CDS.4063))

15. Hydrolysis of Glycylphenylalanine (GLYPHEHYc), EC 3.4.11.2, 3.4.13
   Glycylphenylalanine + H2O <-> Glycine + L-phenylalanine  (cytosol)
   Genes: ((g.24403.CDS.4726 or g.24403.CDS.2176)) or ((g.24403.CDS.2132)) or ((g.24403.CDS.4063))

16. Hydrolysis of Prolylglycine (GLYPROPRO1c), EC 3.4.13.18
   Glycylproline + H2O <-> Glycine + L-proline  (cytosol)
   Genes: ((g.24403.CDS.2176 or g.24403.CDS.4726)) or ((g.24403.CDS.2132)) or ((g.24403.CDS.4063))

17. Hydrolysis of Glycyl-L-tyrosine (GLYTYR1c)
   Glycyl-L-tyrosine + H2O <-> Glycine + L-tyrosine  (cytosol)
   Genes: ((g.24403.CDS.4726 or g.24403.CDS.2176)) or ((g.24403.CDS.2132)) or ((g.24403.CDS.4063))

18. Gly-Cys aminopeptidase (AMPTASEGC)
   Gly-Cys + H2O -> L-cysteine + Glycine  (cytosol)
   Genes: ((g.24403.CDS.2176 or g.24403.CDS.4726)) or ((g.24403.CDS.2132)) or ((g.24403.CDS.4063))